Pathway: Arabinogalactan biosynthesis - Mycobacterium - Arthrobacter sp. 'calajunan' LS16
KEGG pathway arl00572
Organism: Arthrobacter sp. 'calajunan' LS16 (Prokaryotes > Bacteria > Actinomycetota > Arthrobacter)
Projected from a reference pathway through KEGG orthologs, so not all of it need apply to this organism.
Only part of this genome's gene assignments is listed here.
Class: Metabolism > Glycan biosynthesis and metabolism

[Reactions]
- Decaprenol phosphate + UDP-N-acetyl-D-glucosamine => GlcNAc-pyrophosphoryldecaprenol. UDP-N-acetyl-D-glucosamine + Decaprenol phosphate <=> UMP + GlcNAc-pyrophosphoryldecaprenol (R12075, EC 2.7.8.35). Catalysed by UDP-GlcNAc:undecaprenyl-phosphate/decaprenyl-phosphate GlcNAc-1-phosphate transferase: AFL94_05970.
